Energy Metabolism in Senegalimassilia anaerobia JC110 type strain JC110
Subsystem of EMBL GEMs Senegalimassilia anaerobia JC110 type strain JC110, a genome-scale metabolic model of Senegalimassilia anaerobia JC110 type strain JC110. It holds 5 reactions and 5 genes.
The model file names no subsystems; reactions are grouped by the subsystem or pathway that their identifiers have in BiGG, VMH, KEGG or MetaCyc, so a group may be only a fragment of its pathway.

1. Quinon:iron(III) oxidoreductase
   2 Fe3+ [extracellular space] + Ubiquinol [cytosol] -> 2 Fe2+ [extracellular space] + 2 H+ [extracellular space] + Ubiquinone [cytosol]

2. Hydrogenase (menaquinone8: 2 protons)
   2 H+ [cytosol] + H2 [cytosol] + Menaquinone 8 [cytosol] -> Menaquinol 8 [cytosol] + 2 H+ [extracellular space]
   Genes: SFHG_RS05150 and WP_042434571.1

3. NADH dehydrogenase
   3 H+ [cytosol] + Nicotinamide adenine dinucleotide - reduced [cytosol] + Ubiquinone [cytosol] -> Nicotinamide adenine dinucleotide [cytosol] + 2 H+ [extracellular space] + Ubiquinol [cytosol]
   Genes: WP_042435836.1

4. Ferredoxin NADPH linked hydrogenase
   2 H2 + Nicotinamide adenine dinucleotide phosphate + Ferredoxin (oxidized form 4:2) <-> 3 H+ + Nicotinamide adenine dinucleotide phosphate - reduced + Ferredoxin (reduced form 4:2)  (cytosol)

5. NAD:FAD oxidoreductase
   Flavin adenine dinucleotide reduced + 2 Nicotinamide adenine dinucleotide + Ferredoxin (reduced form 4:2) <-> Flavin adenine dinucleotide oxidized + 2 Nicotinamide adenine dinucleotide - reduced + Ferredoxin (oxidized form 4:2)  (cytosol)
   Genes: SFHG_RS08300 and SFHG_RS08305

Genes: SFHG_RS05150, WP_042434571.1, SFHG_RS08300, SFHG_RS08305, WP_042435836.1